Arginine and proline metabolism in an organism or community that the file does not name
Subsystem of SRR9206317.asm1 (Gibbons-Lab/2021_microbiome_course_data), a genome-scale metabolic model of an organism or community that the file does not name. It holds 26 reactions and 21 genes.
The model file names no subsystems; reactions are grouped by the subsystem or pathway that their identifiers have in BiGG, VMH, KEGG or MetaCyc, so a group may be only a fragment of its pathway.

reaction | equation | compartment | EC | gene rule | PMID
ABTA: 4-aminobutyrate transaminase | 4-Aminobutanoate + 2-Oxoglutarate => L-Glutamate + Succinic semialdehyde | cytosol | 2.6.1.19 | k141_38_319 | -
ACOTA: Acetylornithine transaminase | N2-Acetyl-L-ornithine + 2-Oxoglutarate <=> N-Acetyl-L-glutamate 5-semialdehyde + L-Glutamate | cytosol | 2.6.1.11 | k141_38_319 or k141_6_287 | -
AGPR: N-acetyl-g-glutamyl-phosphate reductase | N-Acetyl-L-glutamate 5-semialdehyde + NADP+ + Phosphate <=> N-Acetyl-L-glutamyl 5-phosphate + H+ + NADPH | cytosol | 1.2.1.38 | k141_38_347 | -
GLU5K: Glutamate 5-kinase | ATP + L-Glutamate => ADP + L-Glutamate 5-phosphate | cytosol | 2.7.2.11 | k141_11_63 or k141_11_64 | -
G5SD: Glutamate-5-semialdehyde dehydrogenase | L-Glutamate 5-phosphate + H+ + NADPH => L-Glutamate 5-semialdehyde + NADP+ + Phosphate | cytosol | 1.2.1.41 | k141_11_63 | -
G5SADs: L-glutamate 5-semialdehyde dehydratase (spontaneous) | L-Glutamate 5-semialdehyde => 1-Pyrroline-5-carboxylate + H2O + H+ | cytosol | - | none (spontaneous) | -
P5CR: Pyrroline-5-carboxylate reductase | 1-Pyrroline-5-carboxylate + 2 H+ + NADPH => NADP+ + L-Proline | cytosol | 1.5.1.2 | k141_59_167 | -
ORNCD: Ornithine cyclodeaminase | Ornithine <=> Ammonium + L-Proline | cytosol | 4.3.1.12 | k141_38_339 | -
P5CRx: Pyrroline-5-carboxylate reductase(nadh) | 1-Pyrroline-5-carboxylate + 2 H+ + NADH => NAD+ + L-Proline | cytosol | 1.5.1.2, 1.5.99.8 | k141_59_167 | -
ORNTA: Ornithine transaminase | 2-Oxoglutarate + Ornithine <=> L-Glutamate 5-semialdehyde + L-Glutamate | cytosol | 2.6.1.13 | k141_38_319 or k141_6_287 | -
G5SD2: Glutamate 5 semialdehyde dehydrogenase | L-Glutamate 5-phosphate + H+ + NADH => L-Glutamate 5-semialdehyde + NAD+ + Phosphate | cytosol | 1.2.1.41 | k141_11_63 | -
ACGK: Acetylglutamate kinase | N-Acetyl-L-glutamate + ATP => N-Acetyl-L-glutamyl 5-phosphate + ADP | cytosol | 2.7.2.8 | k141_38_317 | -
ACODA: Acetylornithine deacetylase | N2-Acetyl-L-ornithine + H2O => Acetate + Ornithine | cytosol | 3.5.1.14, 3.5.1.16 | k141_33_233 | -
OCBT: Ornithine carbamoyltransferase | Carbamoyl phosphate + Ornithine <=> L-Citrulline + H+ + Phosphate | cytosol | 2.1.3.3 | k141_0_3 or k141_38_318 | -
ARGSS: Argininosuccinate synthase | L-Aspartate + ATP + L-Citrulline => AMP + N(omega)-(L-Arginino)succinate + H+ + Diphosphate | cytosol | 6.3.4.5 | k141_38_315 or k141_38_348 | -
ARGSL: Argininosuccinate lyase | N(omega)-(L-Arginino)succinate <=> L-Arginine + Fumarate | cytosol | 4.3.2.1 | k141_38_315 | -
ARGDC: Arginine decarboxylase | L-Arginine + H+ => Agmatine + CO2 | cytosol | 4.1.1.19 | k141_59_70 | -
AGMT: Agmatinase | Agmatine + H2O => Putrescine + Urea | cytosol | 3.5.3.11 | k141_0_148 | -
PTRCTA: Putrescine Transaminase | 2-Oxoglutarate + Putrescine => 4-Aminobutanal + L-Glutamate | cytosol | 2.6.1.29, 2.6.1.82 | k141_6_287 | -
ARGR: Arginine racemase | L-Arginine <=> D-Arginine | cytosol | - | k141_57_40 | -
ORNDC: Ornithine Decarboxylase | H+ + Ornithine => CO2 + Putrescine | cytosol | 4.1.1.17 | k141_59_70 | -
AMPTASEPG: Aminopeptidase (pro-gly) | H2O + L-Prolinylglycine => Glycine + L-Proline | cytosol | - | k141_16_13 | -
CBPS: Carbamoyl-phosphate synthase (glutamine-hydrolysing) | 2 ATP + L-Glutamine + H2O + Bicarbonate => 2 ADP + Carbamoyl phosphate + L-Glutamate + 2 H+ + Phosphate | cytosol | 6.3.5.5 | k141_0_10 or k141_0_11 or k141_0_3 or (k141_0_10 and k141_0_11) | -
HPROb: L hydroxyproline reductase  NADP | L 1 Pyrroline 3 hydroxy 5 carboxylate + 2 H+ + NADPH <=> Trans 4 Hydroxy L proline + NADP+ | cytosol | 1.5.1.12, 1.5.1.2 | - | -
PHCD: L-1-pyrroline-3-hydroxy-5-carboxylate dehydrogenase | L 1 Pyrroline 3 hydroxy 5 carboxylate + 2 H2O + NAD+ => L erythro 4 Hydroxyglutamate + H+ + NADH | cytosol | 1.2.1.88, 1.5.1.12 | - | -
EHGLAT: L erythro 4 Hydroxyglutamate2 oxoglutarate aminotransferase | 2-Oxoglutarate + L erythro 4 Hydroxyglutamate => 4 Hydroxy 2 oxoglutarate + L-Glutamate | cytosol | 2.6.1.23 | k141_0_124 or k141_43_24 | -